Metabolic pathways - Pandoraea apista (part 8 of 8)
KEGG pathway papi01100
Organism: Pandoraea apista (Prokaryotes > Bacteria > Betaproteobacteria > Pandoraea)
The steps and any description are KEGG's general ones. This genome's genes are matched to them by orthology.

[Further reactions]
* Phosphatidylglycerophosphate <=> Phosphatidylglycerol. Phosphatidylglycerophosphate + H2O <=> Phosphatidylglycerol + Orthophosphate (R02029, EC 3.1.3.27). Catalysed by phosphatidylglycerophosphatase A: SG18_05780.
* Cardiolipin <=> Phosphatidylglycerol. 2 Phosphatidylglycerol <=> Cardiolipin + Glycerol (R07390, EC 2.7.8.-). Catalysed by cardiolipin synthase A/B: SG18_05085, SG18_12955, SG18_18830.
* Cardiolipin <=> Phosphatidylglycerol. Phosphatidylglycerol + Phosphatidylethanolamine <=> Cardiolipin + Ethanolamine (R11062, EC 2.7.8.-). Catalysed by cardiolipin synthase C: SG18_07515.
* D-Glucose 6-phosphate <=> D-Glucose. ATP + D-Glucose <=> ADP + D-Glucose 6-phosphate (R00299, EC 2.7.1.2). Catalysed by glucokinase: SG18_14575.
* D-Glucose 6-phosphate <=> D-Fructose 6-phosphate (R00771, EC 5.3.1.9). Catalysed by glucose-6-phosphate isomerase: SG18_21590.
* D-Ornithine <=> 5-Amino-2-oxopentanoic acid. D-Ornithine + H2O + Oxygen <=> 5-Amino-2-oxopentanoic acid + Ammonia + Hydrogen peroxide (R02457, EC 1.4.3.3). Catalysed by D-amino-acid oxidase: SG18_11395.
* D-Ornithine <=> 5-Amino-2-oxopentanoic acid. D-Ornithine + 2-Oxo acid <=> 5-Amino-2-oxopentanoic acid + D-Amino acid (R02459, EC 2.6.1.21). Catalysed by D-alanine transaminase: SG18_11165.
* Glutathione <=> Cys-Gly. Glutathione + H2O <=> Cys-Gly + L-Glutamate (R00494, EC 3.4.19.13). Catalysed by gamma-glutamyltranspeptidase / glutathione hydrolase: SG18_13915.
* Cys-Gly <=> Glycine + L-Cysteine. Cys-Gly + H2O <=> L-Cysteine + Glycine (R00899, EC 3.4.11.1, 3.4.11.2). Catalysed by leucyl aminopeptidase: SG18_14955; aminopeptidase N: pepN (SG18_00835).
* Glutathione <=> (5-L-Glutamyl)-L-amino acid. Glutathione + L-Amino acid <=> Cys-Gly + (5-L-Glutamyl)-L-amino acid (R01262, EC 2.3.2.2). Catalysed by gamma-glutamyltranspeptidase / glutathione hydrolase: SG18_13915.
* Glutathione <=> R-S-Glutathione. RX + Glutathione <=> Halide + R-S-Glutathione (R03522, EC 2.5.1.18). Catalysed by glutathione S-transferase: SG18_09570, SG18_10405, SG18_10600, SG18_11905, SG18_12540, SG18_16845, SG18_20820, SG18_22650, SG18_24385.
* R-S-Glutathione <=> R-S-Cysteinylglycine. R-S-Glutathione + H2O <=> R-S-Cysteinylglycine + L-Glutamate (R03916, EC 2.3.2.2). Catalysed by gamma-glutamyltranspeptidase / glutathione hydrolase: SG18_13915.
* R-S-Cysteinylglycine <=> S-Substituted L-cysteine. R-S-Cysteinylglycine + H2O <=> S-Substituted L-cysteine + Glycine (R04951, EC 3.4.11.1, 3.4.11.2). Catalysed by leucyl aminopeptidase: SG18_14955; aminopeptidase N: pepN.
* Glutathione disulfide <=> Glutathione. 2 Glutathione + NADP+ <=> Glutathione disulfide + NADPH + H+ (R00115, EC 1.8.1.7). Catalysed by glutathione reductase (NADPH): SG18_19455.
* Glutathione <=> 5-Oxoproline + Cys-Gly. Glutathione <=> Cys-Gly + 5-Oxoproline (R11861, EC 4.3.2.7). Catalysed by glutathione-specific gamma-glutamylcyclotransferase: SG18_05550.
* Glutathione disulfide <=> Glutathione. Hydrogen peroxide + 2 Glutathione <=> Glutathione disulfide + 2 H2O (R00274, EC 1.11.1.9). Catalysed by glutathione peroxidase: SG18_03830, SG18_14735.
* Nitroalkane <=> Nitrite. Ethylnitronate + Oxygen + Reduced FMN <=> Acetaldehyde + Nitrite + FMN + H2O (R00025, EC 1.13.12.16). Catalysed by nitronate monooxygenase: SG18_00220, SG18_10780, SG18_19580, SG18_19585.
* Peptide <=> L-Proline. Peptide + H2O <=> L-Proline + Peptide (R00135, EC 3.4.11.5). Catalysed by proline iminopeptidase: SG18_18775.
* (R)-Malate <=> Pyruvate. (R)-Malate + NAD+ <=> Pyruvate + CO2 + NADH + H+ (R00215, EC 1.1.1.83). Catalysed by tartrate dehydrogenase/decarboxylase / D-malate dehydrogenase: SG18_12395.
* 4-Carboxy-4-hydroxy-2-oxoadipate <=> Oxaloacetate. 4-Carboxy-4-hydroxy-2-oxoadipate <=> Oxaloacetate + Pyruvate (R00350, EC 4.1.3.17). Catalysed by 4-hydroxy-4-methyl-2-oxoglutarate aldolase: SG18_10130, SG18_13655.
* 4-Hydroxy-2-oxoglutarate <=> Glyoxylate. 4-Hydroxy-2-oxoglutarate <=> Pyruvate + Glyoxylate (R00470, EC 4.1.3.42). Catalysed by 2-dehydro-3-deoxyphosphogluconate aldolase / (4S)-4-hydroxy-2-oxoglutarate aldolase: SG18_13135.
* L-Asparagine <=> L-Aspartate. L-Asparagine + H2O <=> L-Aspartate + Ammonia (R00485, EC 3.5.1.1). Catalysed by L-asparaginase: SG18_23780, SG18_26705; L-asparaginase / beta-aspartyl-peptidase: SG18_15255.
* ITP <=> IMP. ITP + H2O <=> IMP + Diphosphate (R00720, EC 3.6.1.66). Catalysed by XTP/dITP diphosphohydrolase: SG18_23200.
* ITP <=> IDP. ATP + IDP <=> ADP + ITP (R00722, EC 2.7.4.6). Catalysed by nucleoside-diphosphate kinase: SG18_17345.
* Ethanol <=> Acetaldehyde. Ethanol + NAD+ <=> Acetaldehyde + NADH + H+ (R00754, EC 1.1.1.1). Catalysed by S-(hydroxymethyl)glutathione dehydrogenase / alcohol dehydrogenase: SG18_04550; alcohol dehydrogenase, propanol-preferring: SG18_20155; alcohol dehydrogenase: SG18_06715.
* ADP-ribose <=> D-Ribose 5-phosphate. ADP-ribose + H2O <=> AMP + D-Ribose 5-phosphate (R01054, EC 3.6.1.13, 3.6.1.-). Catalysed by ADP-ribose diphosphatase: SG18_16795.
* Butanal <=> Butanoyl-CoA. Butanal + CoA + NAD+ <=> Butanoyl-CoA + NADH + H+ (R01172, EC 1.2.1.10). Catalysed by acetaldehyde dehydrogenase: SG18_00065.
* O-Acetyl-L-homoserine <=> L-Homocysteine. O-Acetyl-L-homoserine + Hydrogen sulfide <=> L-Homocysteine + Acetate (R01287, EC 2.5.1.49). Catalysed by O-acetylhomoserine (thiol)-lyase: SG18_09380, SG18_22840.
* 5-Methylcytosine <=> Thymine. 5-Methylcytosine + H2O <=> Thymine + Ammonia (R01411, EC 3.5.4.1). Catalysed by cytosine/creatinine deaminase: SG18_20655.
* Cob(I)alamin <=> Cobamide coenzyme. ATP + Cob(I)alamin <=> Triphosphate + Cobamide coenzyme (R01492, EC 2.5.1.17). Catalysed by cob(I)alamin adenosyltransferase: SG18_03795; cob(I)alamin adenosyltransferase: SG18_24760.
* Deoxycytidine <=> dCMP. dCMP + H2O <=> Deoxycytidine + Orthophosphate (R01664, EC 3.1.3.5). Catalysed by 5'-nucleotidase: SG18_12855; 5'/3'-nucleotidase: SG18_17310.
* Pyridoxal <=> Pyridoxamine. Pyridoxamine + H2O + Oxygen <=> Pyridoxal + Ammonia + Hydrogen peroxide (R01710, EC 1.4.3.5). Catalysed by pyridoxamine 5'-phosphate oxidase: SG18_01675.
* Pyridoxal <=> Pyridoxine. Pyridoxine + Oxygen <=> Pyridoxal + Hydrogen peroxide (R01711, EC 1.4.3.5). Catalysed by pyridoxamine 5'-phosphate oxidase: SG18_01675.
* (R)-S-Lactoylglutathione <=> (R)-Lactate. (R)-S-Lactoylglutathione + H2O <=> Glutathione + (R)-Lactate (R01736, EC 3.1.2.6). Catalysed by hydroxyacylglutathione hydrolase: SG18_00560, SG18_08015.
* 2-Keto-D-gluconic acid <=> D-Gluconic acid. D-Gluconic acid + NADP+ <=> 2-Keto-D-gluconic acid + NADPH + H+ (R01739, EC 1.1.1.215). Catalysed by glyoxylate/hydroxypyruvate/2-ketogluconate reductase: SG18_04310, SG18_13120.
* 2-Keto-D-gluconic acid <=> D-Gluconic acid. D-Gluconic acid + FAD <=> 2-Keto-D-gluconic acid + FADH2 (R01741, EC 1.1.99.3). Catalysed by gluconate 2-dehydrogenase alpha chain: SG18_15975; gluconate 2-dehydrogenase gamma chain: SG18_15970; gluconate 2-dehydrogenase (acceptor) , cytochrome c subunit: SG18_15980.
* O-Acetyl-L-homoserine <=> L-Homoserine. Acetyl-CoA + L-Homoserine <=> CoA + O-Acetyl-L-homoserine (R01776, EC 2.3.1.31). Catalysed by homoserine O-acetyltransferase/O-succinyltransferase: metX.
* O-Acetyl-L-homoserine <=> L-Homocysteine. O-Acetyl-L-homoserine + Thiosulfate + Thioredoxin + H+ <=> L-Homocysteine + Sulfite + Thioredoxin disulfide + Acetate (R02026). Catalysed by O-acetylhomoserine (thiol)-lyase: SG18_09380, SG18_22840.
* Imidazole-4-acetaldehyde <=> Imidazole-4-acetate. Imidazole-4-acetaldehyde + NAD+ + H2O <=> Imidazole-4-acetate + NADH + H+ (R04065, EC 1.2.1.3). Catalysed by aldehyde dehydrogenase (NAD+): SG18_01035, SG18_19275, SG18_24570.
* Nicotinamide-beta-riboside <=> Nicotinamide D-ribonucleotide. Nicotinamide D-ribonucleotide + H2O <=> Nicotinamide-beta-riboside + Orthophosphate (R02323, EC 3.1.3.5). Catalysed by 5'-nucleotidase: SG18_12855; 5'/3'-nucleotidase: SG18_17310.
* Nicotinamide D-ribonucleotide <=> NAD+. ATP + Nicotinamide D-ribonucleotide <=> Diphosphate + NAD+ (R00137, EC 2.7.7.18). Catalysed by nicotinate-nucleotide adenylyltransferase: SG18_02845.
* Nicotinamide D-ribonucleotide <=> Nicotinate D-ribonucleotide. Nicotinamide D-ribonucleotide + H2O <=> Nicotinate D-ribonucleotide + Ammonia (R02322, EC 3.5.1.42). Catalysed by nicotinamide-nucleotide amidase: SG18_05785.
* 2,4-Diketo-3-deoxy-L-fuconate <=> (S)-Lactate. 2,4-Diketo-3-deoxy-L-fuconate + H2O <=> (S)-Lactate + Pyruvate (R10691, EC 3.7.1.26). Catalysed by 2,4-didehydro-3-deoxy-L-rhamnonate hydrolase: SG18_20590.
* Deoxyuridine <=> dUMP. dUMP + H2O <=> Deoxyuridine + Orthophosphate (R02102, EC 3.1.3.5). Catalysed by 5'-nucleotidase: SG18_12855; 5'/3'-nucleotidase: SG18_17310.
* Deoxyuridine <=> Uracil. Deoxyuridine + Orthophosphate <=> Uracil + 2-Deoxy-D-ribose 1-phosphate (R02484, EC 2.4.2.4). Catalysed by thymidine phosphorylase: SG18_20135.
* (R)-Lactaldehyde <=> Methylglyoxal. (R)-Lactaldehyde + NAD+ <=> Methylglyoxal + NADH + H+ (R02527, EC 1.1.1.79). Catalysed by glyoxylate/hydroxypyruvate reductase: SG18_10815, SG18_12025.
* (R)-S-Lactoylglutathione <=> Methylglyoxal. (R)-S-Lactoylglutathione <=> Glutathione + Methylglyoxal (R02530, EC 4.4.1.5). Catalysed by lactoylglutathione lyase: SG18_05590.
* beta-D-Fructose 6-phosphate <=> alpha-D-Glucose 6-phosphate. alpha-D-Glucose 6-phosphate <=> beta-D-Fructose 6-phosphate (R02740, EC 5.3.1.9). Catalysed by glucose-6-phosphate isomerase: SG18_21590.
* 3-Oxoacyl-[acyl-carrier protein] <=> (3R)-3-Hydroxyacyl-[acyl-carrier protein]. (3R)-3-Hydroxyacyl-[acyl-carrier protein] + NADP+ <=> 3-Oxoacyl-[acyl-carrier protein] + NADPH + H+ (R02767, EC 1.1.1.100). Catalysed by 3-oxoacyl-[acyl-carrier protein] reductase: fabG, SG18_02805, SG18_03390, SG18_12040, SG18_13660, SG18_18300, SG18_23685.
* (3R)-3-Hydroxyacyl-[acyl-carrier protein] <=> trans-2,3-Dehydroacyl-[acyl-carrier protein]. (3R)-3-Hydroxyacyl-[acyl-carrier protein] <=> trans-2,3-Dehydroacyl-[acyl-carrier protein] + H2O (R10208, EC 4.2.1.59). Catalysed by 3-hydroxyacyl-[acyl-carrier-protein] dehydratase: fabZ.
* UDP-N-acetylmuramoyl-L-alanine <=> UDP-N-acetylmuramoyl-L-alanyl-D-glutamate. ATP + UDP-N-acetylmuramoyl-L-alanine + D-Glutamate <=> ADP + Orthophosphate + UDP-N-acetylmuramoyl-L-alanyl-D-glutamate (R02783, EC 6.3.2.9). Catalysed by UDP-N-acetylmuramoylalanine--D-glutamate ligase: SG18_06085.
* UDP-N-acetylmuramoyl-L-alanyl-gamma-D-glutamyl-L-lysine <=> UDPMurNAc(oyl-L-Ala-D-gamma-Glu-L-Lys-D-Ala-D-Ala). ATP + UDP-N-acetylmuramoyl-L-alanyl-gamma-D-glutamyl-L-lysine + D-Alanyl-D-alanine <=> ADP + Orthophosphate + UDPMurNAc(oyl-L-Ala-D-gamma-Glu-L-Lys-D-Ala-D-Ala) (R04573, EC 6.3.2.10). Catalysed by UDP-N-acetylmuramoyl-tripeptide--D-alanyl-D-alanine ligase: SG18_06095.
* UDPMurNAc(oyl-L-Ala-D-gamma-Glu-L-Lys-D-Ala-D-Ala) <=> MurAc(oyl-L-Ala-D-gamma-Glu-L-Lys-D-Ala-D-Ala)-diphospho-undecaprenol. UDPMurNAc(oyl-L-Ala-D-gamma-Glu-L-Lys-D-Ala-D-Ala) + di-trans,poly-cis-Undecaprenyl phosphate <=> UMP + MurAc(oyl-L-Ala-D-gamma-Glu-L-Lys-D-Ala-D-Ala)-diphospho-undecaprenol (R05629, EC 2.7.8.13). Catalysed by phospho-N-acetylmuramoyl-pentapeptide-transferase: SG18_06090.
* MurAc(oyl-L-Ala-D-gamma-Glu-L-Lys-D-Ala-D-Ala)-diphospho-undecaprenol <=> Undecaprenyl-diphospho-N-acetylmuramoyl-(N-acetylglucosamine)-L-alanyl-gamma-D-glutamyl-L-lysyl-D-alanyl-D-alanine. MurAc(oyl-L-Ala-D-gamma-Glu-L-Lys-D-Ala-D-Ala)-diphospho-undecaprenol + UDP-N-acetyl-alpha-D-glucosamine <=> Undecaprenyl-diphospho-N-acetylmuramoyl-(N-acetylglucosamine)-L-alanyl-gamma-D-glutamyl-L-lysyl-D-alanyl-D-alanine + UDP (R05662, EC 2.4.1.227). Catalysed by UDP-N-acetylglucosamine--N-acetylmuramyl-(pentapeptide) pyrophosphoryl-undecaprenol N-acetylglucosamine transferase: SG18_06075.
* XTP <=> Xanthosine 5'-phosphate. XTP + H2O <=> Xanthosine 5'-phosphate + Diphosphate (R02720, EC 3.6.1.66). Catalysed by XTP/dITP diphosphohydrolase: SG18_23200.
* 3-Mercaptolactate <=> Mercaptopyruvate. 3-Mercaptolactate + NAD+ <=> Mercaptopyruvate + NADH + H+ (R03104, EC 1.1.1.27). Catalysed by L-lactate dehydrogenase: SG18_19470.
* UDP-N-acetylmuramoyl-L-alanine <=> UDP-N-acetylmuramate. ATP + UDP-N-acetylmuramate + L-Alanine <=> ADP + Orthophosphate + UDP-N-acetylmuramoyl-L-alanine (R03193, EC 6.3.2.8). Catalysed by UDP-N-acetylmuramate--alanine ligase: murC (SG18_06070).
* 4-Trimethylammoniobutanal <=> 4-Trimethylammoniobutanoate. 4-Trimethylammoniobutanal + NAD+ + H2O <=> 4-Trimethylammoniobutanoate + NADH + H+ (R03283, EC 1.2.1.3). Catalysed by aldehyde dehydrogenase (NAD+): SG18_01035, SG18_19275, SG18_24570.
* 3-Hydroxyphenylacetate <=> 3,4-Dihydroxyphenylacetate. 3-Hydroxyphenylacetate + Oxygen + NADH + H+ <=> 3,4-Dihydroxyphenylacetate + NAD+ + H2O (R03299, EC 1.14.14.9). Catalysed by 4-hydroxyphenylacetate 3-monooxygenase: SG18_15675.
* 2-Carboxy-2,5-dihydro-5-oxofuran-2-acetate <=> 3-Carboxy-cis,cis-muconate (R03307, EC 5.5.1.2). Catalysed by 3-carboxy-cis,cis-muconate cycloisomerase: SG18_14015.
* 3-Carboxy-cis,cis-muconate <=> 3,4-Dihydroxybenzoate. 3,4-Dihydroxybenzoate + Oxygen <=> 3-Carboxy-cis,cis-muconate (R01631, EC 1.13.11.3). Catalysed by protocatechuate 3,4-dioxygenase, alpha subunit: SG18_14010; protocatechuate 3,4-dioxygenase, beta subunit: SG18_14005.
* 3-(2,3-Dihydroxyphenyl)propanoate <=> 2-Hydroxy-6-oxonona-2,4-diene-1,9-dioate. 3-(2,3-Dihydroxyphenyl)propanoate + Oxygen <=> 2-Hydroxy-6-oxonona-2,4-diene-1,9-dioate (R04376, EC 1.13.11.16). Catalysed by 2,3-dihydroxyphenylpropionate 1,2-dioxygenase: mhpB.
* 2-Carboxy-2,5-dihydro-5-oxofuran-2-acetate <=> 2-Oxo-2,3-dihydrofuran-5-acetate. 2-Carboxy-2,5-dihydro-5-oxofuran-2-acetate <=> 2-Oxo-2,3-dihydrofuran-5-acetate + CO2 (R03470, EC 4.1.1.44). Catalysed by 4-carboxymuconolactone decarboxylase: SG18_14020.
* 3'-AMP <=> Adenosine. 3'-AMP + H2O <=> Adenosine + Orthophosphate (R01562, EC 3.1.3.6). Catalysed by 5'/3'-nucleotidase: SG18_17310.
* 3'-UMP <=> Uridine. 3'-UMP + H2O <=> Uridine + Orthophosphate (R01877, EC 3.1.3.6). Catalysed by 5'/3'-nucleotidase: SG18_17310.
* Carbamate <=> Carbamoyl phosphate. ATP + Carbamate <=> ADP + Carbamoyl phosphate (R01395, EC 6.3.5.5). Catalysed by carbamoyl-phosphate synthase large subunit: carB; carbamoyl-phosphate synthase small subunit: SG18_00460.
* Hydrogen selenide <=> Selenophosphoric acid. ATP + Hydrogen selenide + H2O <=> AMP + Selenophosphoric acid + Orthophosphate (R03595, EC 2.7.9.3). Catalysed by selenide, water dikinase: SG18_01145.
* Selenophosphoric acid <=> L-Selenocysteinyl-tRNA(Sec). L-Seryl-tRNA(Sec) + Selenophosphoric acid <=> L-Selenocysteinyl-tRNA(Sec) + Orthophosphate (R08219, EC 2.9.1.1). Catalysed by L-seryl-tRNA(Ser) seleniumtransferase: SG18_15585.
* Glutaminyl-tRNA <=> L-Glutamine. ATP + L-Glutamine + tRNA(Gln) <=> AMP + Diphosphate + Glutaminyl-tRNA (R03652, EC 6.1.1.18). Catalysed by glutaminyl-tRNA synthetase: SG18_16240.
* Phylloquinone <=> Phylloquinol. Phylloquinone + NADH + H+ <=> Phylloquinol + NAD+ (R03816, EC 1.6.5.2). Catalysed by NAD(P)H dehydrogenase (quinone): SG18_04680, SG18_24520; NAD(P)H dehydrogenase (quinone): SG18_02975, SG18_22860.
* Glutaminyl-tRNA <=> L-Glutamyl-tRNA(Gln). Glutaminyl-tRNA + L-Glutamate + Orthophosphate + ADP <=> L-Glutamyl-tRNA(Gln) + L-Glutamine + ATP + H2O (R03905, EC 6.3.5.7). Catalysed by aspartyl-tRNA(Asn)/glutamyl-tRNA(Gln) amidotransferase subunit A: SG18_00780, SG18_09860, SG18_13650; aspartyl-tRNA(Asn)/glutamyl-tRNA(Gln) amidotransferase subunit B: gatB (SG18_09870); aspartyl-tRNA(Asn)/glutamyl-tRNA(Gln) amidotransferase subunit C: SG18_09855.
* 3'-CMP <=> Cytidine. 3'-CMP + H2O <=> Cytidine + Orthophosphate (R02370, EC 3.1.3.6). Catalysed by 5'/3'-nucleotidase: SG18_17310.
* Chloranil <=> Tetrachlorohydroquinone. Tetrachlorohydroquinone + NAD+ <=> Chloranil + NADH + H+ (R11585, EC 1.1.1.404). Catalysed by tetrachlorobenzoquinone reductase: SG18_14725.
* 3-Hydroxyisovaleryl-CoA <=> 3-Methylcrotonyl-CoA. 3-Hydroxyisovaleryl-CoA <=> 3-Methylcrotonyl-CoA + H2O (R04137, EC 4.2.1.17). Catalysed by enoyl-CoA hydratase: SG18_06190.
* 2-Aminoethylphosphonate <=> Phosphonoacetaldehyde. 2-Aminoethylphosphonate + Pyruvate <=> Phosphonoacetaldehyde + L-Alanine (R04152, EC 2.6.1.37). Catalysed by 2-aminoethylphosphonate-pyruvate transaminase: SG18_00150, SG18_11765.
* (2S,3S)-3-Hydroxy-2-methylbutanoyl-CoA <=> 2-Methylbut-2-enoyl-CoA. (2S,3S)-3-Hydroxy-2-methylbutanoyl-CoA <=> 2-Methylbut-2-enoyl-CoA + H2O (R04204, EC 4.2.1.17). Catalysed by enoyl-CoA hydratase: SG18_06190.
* 2-Methylbut-2-enoyl-CoA <=> (S)-2-Methylbutanoyl-CoA. (S)-2-Methylbutanoyl-CoA + Acceptor <=> 2-Methylbut-2-enoyl-CoA + Reduced acceptor (R03172, EC 1.3.8.7). Catalysed by acyl-CoA dehydrogenase: SG18_16815.
* (1E)-4-Oxobut-1-ene-1,2,4-tricarboxylate <=> (1E,3E)-4-Hydroxybuta-1,3-diene-1,2,4-tricarboxylate (R07839, EC 5.3.2.8). Catalysed by 4-oxalomesaconate tautomerase: SG18_10135.
* 4-Carboxy-4-hydroxy-2-oxoadipate <=> (1E)-4-Oxobut-1-ene-1,2,4-tricarboxylate. 4-Carboxy-4-hydroxy-2-oxoadipate <=> (1E)-4-Oxobut-1-ene-1,2,4-tricarboxylate + H2O (R04478, EC 4.2.1.83). Catalysed by 4-oxalomesaconate hydratase: SG18_10125.
* 3-(3-Hydroxyphenyl)propanoic acid <=> 3-(2,3-Dihydroxyphenyl)propanoate. 3-(3-Hydroxyphenyl)propanoic acid + Oxygen + NADH + H+ <=> 3-(2,3-Dihydroxyphenyl)propanoate + H2O + NAD+ (R06786, EC 1.14.13.127). Catalysed by 3-(3-hydroxy-phenyl)propionate hydroxylase: SG18_10635, SG18_12335, SG18_24440.
* Phenylpropanoate <=> cis-3-(Carboxy-ethyl)-3,5-cyclo-hexadiene-1,2-diol. Phenylpropanoate + Oxygen + NADH + H+ <=> cis-3-(Carboxy-ethyl)-3,5-cyclo-hexadiene-1,2-diol + NAD+ (R06782, EC 1.14.12.19). Catalysed by 3-phenylpropionate/trans-cinnamate dioxygenase ferredoxin reductase component: SG18_20970.
* 5-Hydroxyindoleacetaldehyde <=> 5-Hydroxyindoleacetate. 5-Hydroxyindoleacetaldehyde + NAD+ + H2O <=> 5-Hydroxyindoleacetate + H+ + NADH (R04903, EC 1.2.1.3). Catalysed by aldehyde dehydrogenase (NAD+): SG18_01035, SG18_19275, SG18_24570.
* L-Selenocystathionine <=> Selenohomocysteine. L-Selenocystathionine + H2O <=> Selenohomocysteine + Ammonia + Pyruvate (R04941, EC 4.4.1.13). Catalysed by cysteine-S-conjugate beta-lyase: SG18_09305, SG18_22265.
* Selenohomocysteine <=> L-Selenomethionine. Selenohomocysteine + 5-Methyltetrahydropteroyltri-L-glutamate <=> L-Selenomethionine + Tetrahydropteroyltri-L-glutamate (R09365, EC 2.1.1.13, 2.1.1.14). Catalysed by 5-methyltetrahydrofolate--homocysteine methyltransferase: SG18_25815; 5-methyltetrahydropteroyltriglutamate--homocysteine methyltransferase: SG18_00845, SG18_19755, SG18_19990.
* L-Selenomethionine <=> Selenomethionyl-tRNA(Met). ATP + L-Selenomethionine + tRNA(Met) <=> AMP + Diphosphate + Selenomethionyl-tRNA(Met) (R04773, EC 6.1.1.10). Catalysed by methionyl-tRNA synthetase: SG18_24655.
* Guanosine 3'-phosphate <=> Guanosine. Guanosine 3'-phosphate + H2O <=> Guanosine + Orthophosphate (R02148, EC 3.1.3.6). Catalysed by 5'/3'-nucleotidase: SG18_17310.
* trans-3-Chloroacrylic acid <=> trans-3-Chloroallyl aldehyde. trans-3-Chloroallyl aldehyde + H2O <=> trans-3-Chloroacrylic acid + 2 H+ (R05237, EC 1.2.1.3). Catalysed by aldehyde dehydrogenase (NAD+): SG18_01035, SG18_19275, SG18_24570.
* trans-3-Chloroallyl aldehyde <=> trans-3-Chloro-2-propene-1-ol. trans-3-Chloro-2-propene-1-ol + NAD+ <=> trans-3-Chloroallyl aldehyde + NADH + H+ (R05233, EC 1.1.1.1). Catalysed by S-(hydroxymethyl)glutathione dehydrogenase / alcohol dehydrogenase: SG18_04550; alcohol dehydrogenase, propanol-preferring: SG18_20155; alcohol dehydrogenase: SG18_06715.
* cis-3-Chloroacrylic acid <=> cis-3-Chloroallyl aldehyde. cis-3-Chloroallyl aldehyde + H2O <=> cis-3-Chloroacrylic acid + 2 H+ (R05238, EC 1.2.1.3). Catalysed by aldehyde dehydrogenase (NAD+): SG18_01035, SG18_19275, SG18_24570.
* cis-3-Chloroallyl aldehyde <=> cis-3-Chloro-2-propene-1-ol. cis-3-Chloro-2-propene-1-ol + NAD+ <=> cis-3-Chloroallyl aldehyde + NADH + H+ (R05234, EC 1.1.1.1). Catalysed by S-(hydroxymethyl)glutathione dehydrogenase / alcohol dehydrogenase: SG18_04550; alcohol dehydrogenase, propanol-preferring: SG18_20155; alcohol dehydrogenase: SG18_06715.
* Chloroacetic acid <=> Chloroacetaldehyde. Chloroacetaldehyde + NAD+ + H2O <=> Chloroacetic acid + NADH + H+ (R05286, EC 1.2.1.3). Catalysed by aldehyde dehydrogenase (NAD+): SG18_01035, SG18_19275, SG18_24570.
* Chloroacetic acid <=> Glycolate. Chloroacetic acid + H2O <=> Glycolate + Hydrochloric acid (R05287, EC 3.8.1.2). Catalysed by 2-haloacid dehalogenase: SG18_18765.
* Adipyl-CoA <=> 5-Carboxy-2-pentenoyl-CoA. Adipyl-CoA + FAD <=> 5-Carboxy-2-pentenoyl-CoA + FADH2 (R06943, EC 1.3.99.-). Catalysed by acyl-CoA dehydrogenase: SG18_02560.
* Fluorene <=> Fluoren-9-ol. Fluorene + Oxygen + NADH + H+ <=> Fluoren-9-ol + NAD+ + H2O (R05422, EC 1.14.12.12, 1.14.12.-). Catalysed by naphthalene 1,2-dioxygenase ferredoxin component: SG18_03360; naphthalene 1,2-dioxygenase ferredoxin reductase component: SG18_03375.
* cis-2-Chloro-4-carboxymethylenebut-2-en-1,4-olide <=> 2-Chloromaleylacetate. cis-2-Chloro-4-carboxymethylenebut-2-en-1,4-olide + H2O <=> 2-Chloromaleylacetate (R05511, EC 3.1.1.45). Catalysed by carboxymethylenebutenolidase: SG18_23885.
* D-Galactarate <=> 5-Dehydro-4-deoxy-D-glucarate. D-Galactarate <=> 5-Dehydro-4-deoxy-D-glucarate + H2O (R05608, EC 4.2.1.42). Catalysed by galactarate dehydratase: garD (SG18_03980).
* L-Allothreonine <=> Glycine. L-Allothreonine <=> Glycine + Acetaldehyde (R06171, EC 4.1.2.48). Catalysed by threonine aldolase: SG18_23955, SG18_26370.
* (R,R)-Tartaric acid <=> 2-Hydroxy-3-oxosuccinate. (R,R)-Tartaric acid + NAD+ <=> 2-Hydroxy-3-oxosuccinate + NADH + H+ (R06180, EC 1.1.1.93). Catalysed by tartrate dehydrogenase/decarboxylase / D-malate dehydrogenase: SG18_12395.
* Anthracene <=> Anthracene-cis-1,2-dihydrodiol. Anthracene + Oxygen + NADH + H+ <=> Anthracene-cis-1,2-dihydrodiol + NAD+ (R07704, EC 1.14.12.12). Catalysed by naphthalene 1,2-dioxygenase ferredoxin component: SG18_03360; naphthalene 1,2-dioxygenase ferredoxin reductase component: SG18_03375.
* 4-Fluoromuconolactone <=> 2-Maleylacetate. 4-Fluoromuconolactone + H2O <=> 2-Maleylacetate + Hydrofluoric acid (R08121, EC 3.1.1.45). Catalysed by carboxymethylenebutenolidase: SG18_23885.
* Ethanol <=> Acetaldehyde. Ethanol + Ubiquinone <=> Acetaldehyde + Ubiquinol (R09479, EC 1.1.5.5). Catalysed by alcohol dehydrogenase (quinone), cytochrome c subunit: SG18_15980.
* Linamarin <=> Acetone cyanohydrin. Linamarin + H2O <=> Acetone cyanohydrin + beta-D-Glucose (R10040, EC 3.2.1.21). Catalysed by beta-glucosidase: SG18_12385.
* 2-Dehydro-3-deoxy-L-fuconate <=> 2,4-Diketo-3-deoxy-L-fuconate. 2-Dehydro-3-deoxy-L-fuconate + NAD+ <=> 2,4-Diketo-3-deoxy-L-fuconate + NADH + H+ (R10690, EC 1.1.1.434). Catalysed by 2-dehydro-3-deoxy-L-fuconate 4-dehydrogenase: SG18_18290.
* Propan-2-ol <=> Acetone. Propan-2-ol + NAD+ <=> Acetone + NADH + H+ (R10703, EC 1.1.1.-). Catalysed by alcohol dehydrogenase: SG18_20140.
* (S)-2-Aminobutanoate <=> 2-Oxobutanoate. (S)-2-Aminobutanoate + 2-Oxoglutarate <=> 2-Oxobutanoate + L-Glutamate (R10991, EC 2.6.1.42). Catalysed by branched-chain amino acid aminotransferase: SG18_11895.
* (S)-2-Aminobutanoate <=> gamma-L-Glutamyl-L-2-aminobutyrate. ATP + L-Glutamate + (S)-2-Aminobutanoate <=> ADP + Orthophosphate + gamma-L-Glutamyl-L-2-aminobutyrate (R10993, EC 6.3.2.2). Catalysed by glutamate---cysteine ligase: SG18_11280, SG18_22535.
* gamma-L-Glutamyl-L-2-aminobutyrate <=> Ophthalmate. ATP + gamma-L-Glutamyl-L-2-aminobutyrate + Glycine <=> ADP + Orthophosphate + Ophthalmate (R10994, EC 6.3.2.3). Catalysed by glutathione synthase: SG18_11290.
* Oxamate <=> Oxalate. Oxamate + H2O <=> Oxalate + Ammonia (R11617, EC 3.5.1.126). Catalysed by oxamate amidohydrolase: SG18_04705, SG18_09190, SG18_20645.
* Acyl-[acyl-carrier protein] <=> Acyl phosphate. Acyl-[acyl-carrier protein] + Orthophosphate <=> Acyl phosphate + Acyl-carrier protein (R12240, EC 2.3.1.274). Catalysed by phosphate acyltransferase: SG18_25170.
* Daidzin <=> Daidzein. Daidzin + H2O <=> Daidzein + beta-D-Glucose (R13051, EC 3.2.1.21). Catalysed by beta-glucosidase: SG18_12385.
* Acyl-[acyl-carrier protein] + Malonyl-[acyl-carrier protein] <=> 3-Oxoacyl-[acyl-carrier protein] + CO2 + Acyl-carrier protein (R02768, EC 2.3.1.179). Catalysed by 3-oxoacyl-[acyl-carrier-protein] synthase II: SG18_04200.

[Other genes on the map]
* SG18_06830: ubiquinol-cytochrome [K00411; EC 7.1.1.8]
* SG18_06825: cytochrome [K00412]
* SG18_06820: cytochrome [K00413]
* SG18_11470: membrane protein [K00424; EC 7.1.1.7]
* SG18_03290: aminotransferase [K00507; EC 1.14.19.1]
* SG18_08535: ATP synthase F0F1 subunit [K02108]
* SG18_08525: ATP synthase subunit [K02109]
* SG18_08530: ATP synthase F0F1 subunit [K02110]
* SG18_08515: ATP F0F1 synthase subunit alpha [K02111; EC 7.1.2.2, 7.2.2.1]
* SG18_08505: ATP synthase F0F1 subunit beta [K02112; EC 7.1.2.2, 7.2.2.1]
* SG18_08520: ATP synthase F0F1 subunit delta [K02113]
* SG18_08500: ATP synthase F0F1 subunit epsilon [K02114]
* SG18_19475: ATP synthase subunit epsilon [K02114]
* SG18_08510: ATP F0F1 synthase subunit gamma [K02115]
* SG18_11425: cytochrome [K02258]
* SG18_11420: cytochrome oxidase subunit I [K02274; EC 7.1.1.9]
* SG18_11415: cytochrome [K02275; EC 7.1.1.9]
* SG18_07775: bb3-type cytochrome oxidase subunit IV [K02276; EC 7.1.1.9]
* SG18_07780: hypothetical protein [K02276; EC 7.1.1.9]
* SG18_11435: MFS transporter [K02276; EC 7.1.1.9]
* SG18_25410: cytochrome [K02277; EC 7.1.1.9]
* SG18_00240: cytochrome o ubiquinol oxidase subunit III [K02299]
* SG18_01200: cytochrome o ubiquinol oxidase subunit III [K02299]
* SG18_13865: cytochrome o ubiquinol oxidase subunit III [K02299]
* SG18_00235: cytochrome [K02300]
* SG18_05245: glycosyl transferase family 1 [K02841; EC 2.4.99.23]
* SG18_02000: ADP-heptose--LPS heptosyltransferase [K02843; EC 2.4.99.24]
* SG18_01190: cell division protein [K03587; EC 3.4.16.4]
* SG18_06105: cell division protein [K03587; EC 3.4.16.4]
* SG18_05805: peptidoglycan transglycosylase [K03814; EC 2.4.99.28]
* SG18_10075: Rieske (2Fe-2S) protein [K03862; EC 1.14.13.82]
* SG18_10070: Vanillate O-demethylase oxidoreductase [K03863]
* SG18_09325: pyridine nucleotide-disulfide oxidoreductase [K03885; EC 1.6.5.9]
* SG18_23890: pyridine nucleotide-disulfide oxidoreductase [K03885; EC 1.6.5.9]
* SG18_07095: penicillin-binding protein [K05366; EC 2.4.99.28, 3.4.16.4]
* SG18_22520: penicillin-binding protein [K05366; EC 2.4.99.28, 3.4.16.4]
* SG18_25915: penicillin-binding protein [K05366; EC 2.4.99.28, 3.4.16.4]
* SG18_25625: penicillin-binding protein [K05367; EC 2.4.99.28]
* SG18_09835: penicillin-binding protein [K05515; EC 3.4.16.4]
* SG18_11160: cytochrome C550 [K07258; EC 3.4.16.4]
* SG18_01930: hypothetical protein [K07259; EC 3.4.16.4, 3.4.21.-]
* SG18_14970: hypothetical protein [K08738]

[Modules complete in this genome]
* Valine/isoleucine biosynthesis, pyruvate => valine / 2-oxobutanoate => isoleucine (M00019)
* Serine biosynthesis, glycerate-3P => serine (M00020)
* Shikimate pathway, phosphoenolpyruvate + erythrose-4P => chorismate (M00022)
* Tryptophan biosynthesis, chorismate => tryptophan (M00023)
* Phenylalanine biosynthesis, chorismate => phenylpyruvate => phenylalanine (M00024)
* Tyrosine biosynthesis, chorismate => HPP => tyrosine (M00025)
* Tetrahydrofolate biosynthesis, GTP => THF (M00126)
* Histidine biosynthesis, PRPP => histidine (M00026)
* Ornithine biosynthesis, glutamate => ornithine (M00028)
* De novo purine biosynthesis, PRPP + glutamine => IMP (M00048)
* Adenine ribonucleotide biosynthesis, IMP => ADP,ATP (M00049)
* Guanine ribonucleotide biosynthesis, IMP => GDP,GTP (M00050)
* Pyrimidine ribonucleotide biosynthesis, UMP => UDP/UTP,CDP/CTP (M00052)
* Deoxyribonucleotide biosynthesis, ADP/GDP/CDP/UDP => dATP/dGTP/dCTP/dUTP (M00053)
* beta-Oxidation, acyl-CoA synthesis (M00086)
* CMP-KDO biosynthesis, ribulose-5P => CMP-KDO (M00063)
* Cytochrome bd ubiquinol oxidase (M00153)
* Tyrosine degradation, tyrosine => homogentisate (M00044)
* Histidine degradation, histidine => N-formiminoglutamate => glutamate (M00045)
* NADH:quinone oxidoreductase, prokaryotes (M00144)
* Succinate dehydrogenase, prokaryotes (M00149)
* Citrate cycle, first carbon oxidation, oxaloacetate => 2-oxoglutarate (M00010)
* Citrate cycle, second carbon oxidation, 2-oxoglutarate => oxaloacetate (M00011)
* Glyoxylate cycle (M00012)
* Glycolysis, core module involving three-carbon compounds (M00002)
* Gluconeogenesis, oxaloacetate => fructose-6P (M00003)
* Pentose phosphate pathway (Pentose phosphate cycle) (M00004)
* PRPP biosynthesis, ribose-5P => PRPP (M00005)
* Pentose phosphate pathway, oxidative phase, glucose-6P => ribulose-5P (M00006)
* NAD biosynthesis, aspartate => quinolinate => NAD (M00115)
* Ubiquinone biosynthesis, prokaryotes, chorismate (+ polyprenyl-PP) => ubiquinol (M00117)
* Glutathione biosynthesis, glutamate => glutathione (M00118)
* Pantothenate biosynthesis, valine/L-aspartate => pantothenate (M00119)
* Pentose phosphate pathway, non-oxidative phase, fructose-6P => ribose-5P (M00007)
* Entner-Doudoroff pathway, glucose-6P => glyceraldehyde-3P + pyruvate (M00008)
* Citrate cycle (TCA cycle, Krebs cycle) (M00009)
* Proline biosynthesis, glutamate => proline (M00015)
* Lysine biosynthesis, succinyl-DAP pathway, aspartate => lysine (M00016)
* Threonine biosynthesis, aspartate => homoserine => threonine (M00018)
* Cobalamin biosynthesis, cobyrinate a,c-diamide => cobalamin (M00122)
* Biotin biosynthesis, pimeloyl-ACP/CoA => biotin (M00123)
* Trans-cinnamate degradation, trans-cinnamate => acetyl-CoA (M00545)
* Purine degradation, xanthine => urea (M00546)
* Cytochrome bc1 complex respiratory unit (M00151)
* Cytochrome c oxidase, prokaryotes (M00155)
* UDP-Glc biosynthesis, Glc => UDP-Glc (M00549)
* Glycine cleavage system (M00621)
* Cytochrome o ubiquinol oxidase (M00417)
* Assimilatory nitrate reduction, nitrate => ammonia (M00531)
* Sulfur oxidation, SOX system, thiosulfate => sulfate (M00595)
* Isoleucine biosynthesis, threonine => 2-oxobutanoate => isoleucine (M00570)
* F-type ATPase, prokaryotes and chloroplasts (M00157)
* Leucine biosynthesis, 2-oxoisovalerate => 2-oxoisocaproate (M00432)
* Fatty acid biosynthesis, initiation (M00082)
* Fatty acid biosynthesis, elongation (M00083)
* CAM (Crassulacean acid metabolism), dark (M00168)
* Pyruvate oxidation, pyruvate => acetyl-CoA (M00307)
* beta-Oxidation (M00087)
* Phosphatidylethanolamine (PE) biosynthesis, PA => PS => PE (M00093)
* Salicylate degradation, salicylate => gentisate (M00638)
* Arginine biosynthesis, ornithine => arginine (M00844)
* dTDP-L-Rha biosynthesis, Glc-1P => dTDP-L-Rha (M00793)
* Arginine succinyltransferase pathway, arginine => glutamate (M00879)
* Lipoic acid biosynthesis, plants and bacteria, octanoyl-ACP => dihydrolipoyl-E2/H (M00881)
* Molybdenum cofactor biosynthesis, GTP => molybdenum cofactor (M00880)
* Pyrimidine deoxyribonucleotide biosynthesis, UDP => dTTP (M00938)
* Proline degradation, proline => glutamate (M00970)
* Guanine ribonucleotide degradation, GMP => Urate (M00959)
* UDP-GlcNAc biosynthesis, prokaryotes, Fru-6P => UDP-GlcNAc (M00909)
* Adenine ribonucleotide degradation, AMP => Urate (M00958)
* UDP-MurNAc biosynthesis, Fru-6P => UDP-MurNAc (M00995)
* PreQ1 biosynthesis, GTP => 7-Aminomethyl-7-deazaguanine (M00988)
* UDP-MurNAc biosynthesis, anhMurNAc => UDP-MurNAc (M00996)
* Sulfide oxidation, sulfide => sulfur (M00985)
* Methylcitrate cycle (M00982)
* GDP-Man biosynthesis, Fru-6P => GDP-Man (M01000)
